AGORA2 Citrobacter freundii 4 7 47CFAA: Lipopolysaccharide biosynthesis
Organism: Citrobacter freundii 4 7 47CFAA
30 reactions and 30 genes.

1. 3-deoxy-D-manno-octulosonic-acid 8-phosphate synthease, reversible (KDOPSr), EC 2.5.1.55
   D-Arabinose 5-phosphate + H2O + Phosphoenolpyruvate <=> 3-Deoxy-D-manno-octulosonate 8-phosphate + phosphate  (cytosol)
   Genes: HMPREF9428_RS04540
   MetaNetX MNXR3176

2. 3-deoxy-manno-octulosonate-8-phosphatase (KDOPP), EC 3.1.3.45
   H2O + 3-Deoxy-D-manno-octulosonate 8-phosphate => 3-Deoxy-D-manno-2-octulosonate + phosphate  (cytosol)
   Genes: WP_003828755.1 or HMPREF9428_RS16145
   MetaNetX MNXR3175

3. 3-deoxy-manno-octulosonate cytidylyltransferase (KDOCT2), EC 2.7.7.38
   CTP + 3-Deoxy-D-manno-2-octulosonate => CMP-3-deoxy-D-manno-octulosonate + Diphosphate  (cytosol)
   Genes: (HMPREF9428_RS08715 or WP_003831932.1) or (HMPREF9428_RS15030 or WP_003829174.1)
   MetaNetX MNXR69298

4. 3-deoxy-D-manno-octulosonic acid transferase (CDOSKT), EC 2.4.99.13
   CMP-3-deoxy-D-manno-octulosonate + KDO-lipid IV(A) <=> CMP + H+ + KDO(2)-lipid IV(A)  (cytosol)
   MetaNetX MNXR3620

5. Endotoxin Synthesis (lauroyl transferase) (EDTXS1), EC 2.3.1.-
   Dodecanoyl-ACP (n-C12:0ACP) + KDO(2)-lipid IV(A) => acyl carrier protein + KDO(2)-lipid IV(A) with laurate  (cytosol)
   Genes: HMPREF9428_RS03670 or WP_003832126.1 or HMPREF9428_RS01055 or HMPREF9428_RS08235
   MetaNetX MNXR37169

6. Endotoxin Synthesis (myristoyl transferase) (EDTXS2), EC 2.3.1.-
   KDO(2)-lipid IV(A) with laurate + Myristoyl-ACP (n-C14:0ACP) => acyl carrier protein + KDO(2)-lipid (A)  (cytosol)
   Genes: WP_032934586.1
   MetaNetX MNXR26675

7. heptosyltransferase I (LPS core synthesis) (HEPT1), EC 2.4.1.-
   ADP-L-glycero-D-manno-heptose + KDO(2)-lipid (A) => ADP + H+ + heptosyl-kdo2-lipidA  (cytosol)
   Genes: HMPREF9428_RS18765
   MetaNetX MNXR2941

8. heptosyltransferase II (LPS core synthesis) (HEPT2), EC 2.4.1.-
   ADP-L-glycero-D-manno-heptose + heptosyl-kdo2-lipidA => ADP + H+ + heptosyl-heptosyl-kdo2-lipidA  (cytosol)
   Genes: HMPREF9428_RS18760 or HMPREF9428_RS18770
   MetaNetX MNXR2942

9. LPS heptose kinase I (LPS core synthesis) (HEPK1), EC 2.7.1.166
   ATP + heptosyl-heptosyl-kdo2-lipidA => ADP + H+ + phospho-heptosyl-heptosyl-kdo2-lipidA  (cytosol)
   MetaNetX MNXR69227

10. heptosyltransferase III (LPS core synthesis) (HEPT3), EC 2.4.1.-
   ADP-L-glycero-D-manno-heptose + phospho-heptosyl-heptosyl-kdo2-lipidA => ADP + H+ + heptosyl-phospho-heptosyl-heptosyl-kdo2-lipidA  (cytosol)
   Genes: HMPREF9428_RS18790
   MetaNetX MNXR83108

11. LPS heptose kinase II (LPS core synthesis) (HEPK2), EC 2.7.1.167
   ATP + heptosyl-phospho-heptosyl-heptosyl-kdo2-lipidA => ADP + H+ + phospho-heptosyl-phospho-heptosyl-heptosyl-kdo2-lipidA  (cytosol)
   Genes: HMPREF9428_RS18740
   MetaNetX MNXR69228

12. 3-deoxy-D-manno-octulosonic acid transferase III (LPS core biosynthesis) (MOAT3C), EC 2.4.99.12
   CMP-3-deoxy-D-manno-octulosonate + phospho-heptosyl-phospho-heptosyl-heptosyl-kdo2-lipidA => CMP + H+ + kdo-phospho-heptosyl-phospho-heptosyl-heptosyl-kdo2-lipidA  (cytosol)
   MetaNetX MNXR69478

13. rhamnosyltransferase I (LPS core biosynthesis) (RHAT1), EC 2.4.1.-
   dTDP-L-rhamnose + kdo-phospho-heptosyl-phospho-heptosyl-heptosyl-kdo2-lipidA => dTDP + H+ + inner core oligosaccharide lipid A (E coli)  (cytosol)
   MetaNetX MNXR94267

14. glucosyltransferase I (LPS core synthesis) (GLCTR1), EC 2.4.1.-
   inner core oligosaccharide lipid A (E coli) + UDPglucose => glucosyl-inner core oligosaccharide lipid A + H+ + UDP  (cytosol)
   Genes: HMPREF9428_RS18785
   MetaNetX MNXR94192

15. galactosyltransferase I (LPS core synthesis) (GALT1), EC 2.4.1.-
   glucosyl-inner core oligosaccharide lipid A + UDPglucose => galactosyl-glucosyl-inner core oligosaccharide lipid A + H+ + UDP  (cytosol)
   MetaNetX MNXR69104

16. glucosyltransferase II (LPS core synthesis) (GLCTR2), EC 2.4.1.-
   galactosyl-glucosyl-inner core oligosaccharide lipid A + UDPglucose => glucosyl-galactosyl-glucosyl-inner core oligosaccharide lipid A + H+ + UDP  (cytosol)
   MetaNetX MNXR69158

17. glucosyltransferase III (LPS core synthesis) (GLCTR3), EC 2.4.1.-
   glucosyl-galactosyl-glucosyl-inner core oligosaccharide lipid A + UDPglucose => glucosyl-glucosyl-galactosyl-glucosyl-inner core oligosaccharide lipid A + H+ + UDP  (cytosol)
   MetaNetX MNXR69159

18. heptosyltransferase IV (LPS core synthesis) (HEPT4), EC 2.4.1.56
   ADP-L-glycero-D-manno-heptose + glucosyl-glucosyl-galactosyl-glucosyl-inner core oligosaccharide lipid A => ADP + core oligosaccharide lipid A + H+  (cytosol)
   MetaNetX MNXR83109

19. 3-deoxy-D-manno-octulosonic acid transferase (MOAT), EC 2.4.99.12
   CMP-3-deoxy-D-manno-octulosonate + 2,3,23-Tetrakis(beta-hydroxymyristoyl)-D-glucosaminyl-1,6-beta-D-glucosamine 1,4-bisphosphate => CMP + H+ + KDO-lipid IV(A)  (cytosol)
   MetaNetX MNXR3619

20. sedoheptulose 7-phosphate isomerase (reversible) (S7PIr), EC 5.3.1.-
   Sedoheptulose 7-phosphate <=> D-Glycero-D-manno-heptose 7-phosphate  (cytosol)
   MetaNetX MNXR19002

21. D-glycero-D-manno-heptose 7-phosphate kinase (GMHEPK), EC 2.7.1.167, 2.7.7.70
   ATP + D-Glycero-D-manno-heptose 7-phosphate => ADP + D-Glycero-D-manno-heptose 1,7-bisphosphate + H+  (cytosol)
   MetaNetX MNXR58824

22. D-glycero-D-manno-heptose 1,7-bisphosphate phosphatase (GMHEPPA), EC 3.1.3.82, 3.1.3.83
   D-Glycero-D-manno-heptose 1,7-bisphosphate + H2O => D-Glycero-D-manno-heptose 1-phosphate + phosphate  (cytosol)
   Genes: HMPREF9428_RS15155 or WP_003833895.1
   MetaNetX MNXR2786

23. D-glycero-D-manno-hepose 1-phosphate adenyltransferase (GMHEPAT), EC 2.7.1.167, 2.7.7.70
   ATP + D-Glycero-D-manno-heptose 1-phosphate + H+ => ADP-D-glycero-D-manno-heptose + Diphosphate  (cytosol)
   MetaNetX MNXR74523

24. ADP-D-glycero-D-manno-heptose epimerase (AGMHE), EC 5.1.3.20
   ADP-D-glycero-D-manno-heptose => ADP-L-glycero-D-manno-heptose  (cytosol)
   Genes: HMPREF9428_RS18755
   MetaNetX MNXR74422

25. dTDP-4-dehydrorhamnose reductase, reversible (TDPDRRr), EC 1.1.1.133
   dTDP-4-dehydro-6-deoxy-L-mannose(2-) + H+ + NADPH <=> dTDP-L-rhamnose + NADP+  (cytosol)
   MetaNetX MNXR69950

26. UDP-3-O-acetylglucosamine deacetylase (UHGADA), EC 3.5.1.108
   H2O + UDP-3-O-(3-hydroxytetradecanoyl)-N-acetylglucosamine => Acetate + UDP-3-O-(3-hydroxytetradecanoyl)-D-glucosamine  (cytosol)
   Genes: HMPREF9428_RS14635 or WP_003829523.1
   MetaNetX MNXR56025

27. UDP-3-O-(3-hydroxymyristoyl)glucosamine acyltransferase (U23GAAT), EC 2.3.1.191
   (R)-3-Hydroxytetradecanoyl-[acyl-carrier protein] + UDP-3-O-(3-hydroxytetradecanoyl)-D-glucosamine => acyl carrier protein + H+ + UDP-2,3-bis(3-hydroxytetradecanoyl)glucosamine  (cytosol)
   Genes: HMPREF9428_RS15050
   MetaNetX MNXR38093

28. Lipid A disaccaride synthase (LPADSS), EC 2.4.1.182
   2,3-Bis(3-hydroxytetradecanoyl)-beta-D-glucosaminyl 1-phosphate + UDP-2,3-bis(3-hydroxytetradecanoyl)glucosamine => H+ + Lipid A Disaccharide + UDP  (cytosol)
   Genes: WP_003829168.1 or HMPREF9428_RS15065
   MetaNetX MNXR55674

29. Tetraacyldisaccharide 4kinase (TDSK), EC 2.7.1.130
   ATP + Lipid A Disaccharide => ADP + H+ + 2,3,23-Tetrakis(beta-hydroxymyristoyl)-D-glucosaminyl-1,6-beta-D-glucosamine 1,4-bisphosphate  (cytosol)
   Genes: HMPREF9428_RS08730 or WP_003831928.1
   MetaNetX MNXR5010

30. UDP-sugar hydrolase (USHD), EC 3.6.1.45
   H2O + UDP-2,3-bis(3-hydroxytetradecanoyl)glucosamine => 2 H+ + 2,3-Bis(3-hydroxytetradecanoyl)-beta-D-glucosaminyl 1-phosphate + UMP  (cytosol)
   Genes: HMPREF9428_RS10590 or WP_003831108.1
   MetaNetX MNXR5314